Reactions with no subsystem in Homo sapiens (part 1 of 5)
Subsystem of ecModel_batch (SysBioChalmers/EnzymeConstrained_humanModels), a genome-scale metabolic model of Homo sapiens. It holds 1845 reactions and 1845 genes.

1. draw_prot_A1Z1Q3
   50.0494 prot_pool -> prot_A1Z1Q3  (extracellular)
   Genes: MACROD2

2. draw_prot_A2A3K4
   84.456 prot_pool -> prot_A2A3K4  (extracellular)
   Genes: PTPDC1

3. draw_prot_A2RU49
   41.9327 prot_pool -> prot_A2RU49  (extracellular)
   Genes: HYKK

4. draw_prot_A5YM72
   88.484 prot_pool -> prot_A5YM72  (extracellular)
   Genes: CARNS1

5. draw_prot_B0YJ81
   32.3875 prot_pool -> prot_B0YJ81  (extracellular)
   Genes: HACD1

6. draw_prot_O00116
   72.911 prot_pool -> prot_O00116  (extracellular)
   Genes: AGPS

7. draw_prot_O00141
   48.9419 prot_pool -> prot_O00141  (extracellular)
   Genes: SGK1

8. draw_prot_O00142
   31.0045 prot_pool -> prot_O00142  (extracellular)
   Genes: TK2

9. draw_prot_O00154
   41.7957 prot_pool -> prot_O00154  (extracellular)
   Genes: ACOT7

10. draw_prot_O00204
   41.3074 prot_pool -> prot_O00204  (extracellular)
   Genes: SULT2B1

11. draw_prot_O00217
   23.7049 prot_pool -> prot_O00217  (extracellular)
   Genes: NDUFS8

12. draw_prot_O00311
   63.8876 prot_pool -> prot_O00311  (extracellular)
   Genes: CDC7

13. draw_prot_O00400
   60.9083 prot_pool -> prot_O00400  (extracellular)
   Genes: SLC33A1

14. draw_prot_O00411
   138.62 prot_pool -> prot_O00411  (extracellular)
   Genes: POLRMT

15. draw_prot_O00429
   81.8765 prot_pool -> prot_O00429  (extracellular)
   Genes: DNM1L

16. draw_prot_O00443
   190.678 prot_pool -> prot_O00443  (extracellular)
   Genes: PIK3C2A

17. draw_prot_O00444
   108.971 prot_pool -> prot_O00444  (extracellular)
   Genes: PLK4

18. draw_prot_O00459
   81.5447 prot_pool -> prot_O00459  (extracellular)
   Genes: PIK3R2

19. draw_prot_O00462
   100.894 prot_pool -> prot_O00462  (extracellular)
   Genes: MANBA

20. draw_prot_O00483
   9.36975 prot_pool -> prot_O00483  (extracellular)
   Genes: COXFA4

21. draw_prot_O00506
   48.1112 prot_pool -> prot_O00506  (extracellular)
   Genes: STK25

22. draw_prot_O00519
   63.0654 prot_pool -> prot_O00519  (extracellular)
   Genes: FAAH

23. draw_prot_O00743
   35.1439 prot_pool -> prot_O00743  (extracellular)
   Genes: PPP6C

24. draw_prot_O00746
   20.6585 prot_pool -> prot_O00746  (extracellular)
   Genes: NME4

25. draw_prot_O00748
   61.8064 prot_pool -> prot_O00748  (extracellular)
   Genes: CES2

26. draw_prot_O00750
   184.766 prot_pool -> prot_O00750  (extracellular)
   Genes: PIK3C2B

27. draw_prot_O00754
   113.743 prot_pool -> prot_O00754  (extracellular)
   Genes: MAN2B1

28. draw_prot_O00763
   276.539 prot_pool -> prot_O00763  (extracellular)
   Genes: ACACB

29. draw_prot_O00764
   35.102 prot_pool -> prot_O00764  (extracellular)
   Genes: PDXK

30. draw_prot_O00767
   41.5222 prot_pool -> prot_O00767  (extracellular)
   Genes: SCD

31. draw_prot_O14494
   32.1557 prot_pool -> prot_O14494  (extracellular)
   Genes: PLPP1

32. draw_prot_O14521
   17.0429 prot_pool -> prot_O14521  (extracellular)
   Genes: SDHD

33. draw_prot_O14561
   17.4172 prot_pool -> prot_O14561  (extracellular)
   Genes: NDUFAB1

34. draw_prot_O14578
   231.429 prot_pool -> prot_O14578  (extracellular)
   Genes: CIT

35. draw_prot_O14595
   30.6638 prot_pool -> prot_O14595  (extracellular)
   Genes: CTDSP2

36. draw_prot_O14686
   593.388 prot_pool -> prot_O14686  (extracellular)
   Genes: KMT2D

37. draw_prot_O14730
   59.0924 prot_pool -> prot_O14730  (extracellular)
   Genes: RIOK3

38. draw_prot_O14732
   31.3207 prot_pool -> prot_O14732  (extracellular)
   Genes: IMPA2

39. draw_prot_O14733
   47.4846 prot_pool -> prot_O14733  (extracellular)
   Genes: MAP2K7

40. draw_prot_O14734
   35.914 prot_pool -> prot_O14734  (extracellular)
   Genes: ACOT8

41. draw_prot_O14735
   23.5387 prot_pool -> prot_O14735  (extracellular)
   Genes: CDIPT

42. draw_prot_O14756
   35.9653 prot_pool -> prot_O14756  (extracellular)
   Genes: HSD17B6

43. draw_prot_O14757
   54.4331 prot_pool -> prot_O14757  (extracellular)
   Genes: CHEK1

44. draw_prot_O14772
   66.5982 prot_pool -> prot_O14772  (extracellular)
   Genes: FPGT

45. draw_prot_O14773
   61.2474 prot_pool -> prot_O14773  (extracellular)
   Genes: TPP1

46. draw_prot_O14802
   155.64 prot_pool -> prot_O14802  (extracellular)
   Genes: POLR3A

47. draw_prot_O14832
   38.5378 prot_pool -> prot_O14832  (extracellular)
   Genes: PHYH

48. draw_prot_O14841
   137.456 prot_pool -> prot_O14841  (extracellular)
   Genes: OPLAH

49. draw_prot_O14880
   16.5161 prot_pool -> prot_O14880  (extracellular)
   Genes: MGST3

50. draw_prot_O14920
   86.5632 prot_pool -> prot_O14920  (extracellular)
   Genes: IKBKB

51. draw_prot_O14936
   105.122 prot_pool -> prot_O14936  (extracellular)
   Genes: CASK

52. draw_prot_O14939
   105.986 prot_pool -> prot_O14939  (extracellular)
   Genes: PLD2

53. draw_prot_O14949
   9.90623 prot_pool -> prot_O14949  (extracellular)
   Genes: UQCRQ

54. draw_prot_O14957
   6.56958 prot_pool -> prot_O14957  (extracellular)
   Genes: UQCR11

55. draw_prot_O14965
   45.8089 prot_pool -> prot_O14965  (extracellular)
   Genes: AURKA

56. draw_prot_O14975
   70.3115 prot_pool -> prot_O14975  (extracellular)
   Genes: SLC27A2

57. draw_prot_O14976
   143.19 prot_pool -> prot_O14976  (extracellular)
   Genes: GAK

58. draw_prot_O14983
   110.251 prot_pool -> prot_O14983  (extracellular)
   Genes: ATP2A1

59. draw_prot_O15021
   284.376 prot_pool -> prot_O15021  (extracellular)
   Genes: MAST4

60. draw_prot_O15047
   186.033 prot_pool -> prot_O15047  (extracellular)
   Genes: SETD1A

61. draw_prot_O15056
   165.537 prot_pool -> prot_O15056  (extracellular)
   Genes: SYNJ2

62. draw_prot_O15067
   144.733 prot_pool -> prot_O15067  (extracellular)
   Genes: PFAS

63. draw_prot_O15111
   84.6389 prot_pool -> prot_O15111  (extracellular)
   Genes: CHUK

64. draw_prot_O15120
   30.9141 prot_pool -> prot_O15120  (extracellular)
   Genes: AGPAT2

65. draw_prot_O15121
   37.8657 prot_pool -> prot_O15121  (extracellular)
   Genes: DEGS1

66. draw_prot_O15160
   39.2494 prot_pool -> prot_O15160  (extracellular)
   Genes: POLR1C

67. draw_prot_O15217
   25.7038 prot_pool -> prot_O15217  (extracellular)
   Genes: GSTA4

68. draw_prot_O15228
   77.1871 prot_pool -> prot_O15228  (extracellular)
   Genes: GNPAT

69. draw_prot_O15239
   8.0723 prot_pool -> prot_O15239  (extracellular)
   Genes: NDUFA1

70. draw_prot_O15254
   77.6285 prot_pool -> prot_O15254  (extracellular)
   Genes: ACOX3

71. draw_prot_O15264
   42.0892 prot_pool -> prot_O15264  (extracellular)
   Genes: MAPK13

72. draw_prot_O15269
   52.7434 prot_pool -> prot_O15269  (extracellular)
   Genes: SPTLC1

73. draw_prot_O15270
   62.9236 prot_pool -> prot_O15270  (extracellular)
   Genes: SPTLC2

74. draw_prot_O15294
   116.924 prot_pool -> prot_O15294  (extracellular)
   Genes: OGT

75. draw_prot_O15297
   66.6747 prot_pool -> prot_O15297  (extracellular)
   Genes: PPM1D

76. draw_prot_O15305
   28.0818 prot_pool -> prot_O15305  (extracellular)
   Genes: ENSG00000140650

77. draw_prot_O15318
   25.9141 prot_pool -> prot_O15318  (extracellular)
   Genes: POLR3G

78. draw_prot_O15327
   104.737 prot_pool -> prot_O15327  (extracellular)
   Genes: INPP4B

79. draw_prot_O15342
   9.37428 prot_pool -> prot_O15342  (extracellular)
   Genes: ATP6V0E1

80. draw_prot_O15355
   59.271 prot_pool -> prot_O15355  (extracellular)
   Genes: PPM1G

81. draw_prot_O15357
   138.598 prot_pool -> prot_O15357  (extracellular)
   Genes: INPPL1

82. draw_prot_O15382
   44.2874 prot_pool -> prot_O15382  (extracellular)
   Genes: BCAT2

83. draw_prot_O15460
   60.9013 prot_pool -> prot_O15460  (extracellular)
   Genes: P4HA2

84. draw_prot_O15466
   43.8944 prot_pool -> prot_O15466  (extracellular)
   Genes: ST8SIA5

85. draw_prot_O15498
   22.4173 prot_pool -> prot_O15498  (extracellular)
   Genes: YKT6

86. draw_prot_O15504
   44.8712 prot_pool -> prot_O15504  (extracellular)
   Genes: NUP42

87. draw_prot_O15514
   16.3111 prot_pool -> prot_O15514  (extracellular)
   Genes: POLR2D

88. draw_prot_O15528
   56.5037 prot_pool -> prot_O15528  (extracellular)
   Genes: CYP27B1

89. draw_prot_O15530
   63.1512 prot_pool -> prot_O15530  (extracellular)
   Genes: PDPK1

90. draw_prot_O43174
   56.1982 prot_pool -> prot_O43174  (extracellular)
   Genes: CYP26A1

91. draw_prot_O43175
   56.65 prot_pool -> prot_O43175  (extracellular)
   Genes: PHGDH

92. draw_prot_O43181
   20.1078 prot_pool -> prot_O43181  (extracellular)
   Genes: NDUFS4

93. draw_prot_O43187
   69.4328 prot_pool -> prot_O43187  (extracellular)
   Genes: IRAK2

94. draw_prot_O43252
   70.8324 prot_pool -> prot_O43252  (extracellular)
   Genes: PAPSS1

95. draw_prot_O43283
   108.295 prot_pool -> prot_O43283  (extracellular)
   Genes: MAP3K13

96. draw_prot_O43286
   45.1181 prot_pool -> prot_O43286  (extracellular)
   Genes: B4GALT5

97. draw_prot_O43292
   67.6228 prot_pool -> prot_O43292  (extracellular)
   Genes: GPAA1

98. draw_prot_O43293
   52.5351 prot_pool -> prot_O43293  (extracellular)
   Genes: DAPK3

99. draw_prot_O43314
   140.405 prot_pool -> prot_O43314  (extracellular)
   Genes: PPIP5K2

100. draw_prot_O43318
   67.1956 prot_pool -> prot_O43318  (extracellular)
   Genes: MAP3K7

101. draw_prot_O43353
   61.1945 prot_pool -> prot_O43353  (extracellular)
   Genes: RIPK2

102. draw_prot_O43426
   173.102 prot_pool -> prot_O43426  (extracellular)
   Genes: SYNJ1

103. draw_prot_O43463
   47.907 prot_pool -> prot_O43463  (extracellular)
   Genes: SUV39H1

104. draw_prot_O43488
   39.5887 prot_pool -> prot_O43488  (extracellular)
   Genes: AKR7A2

105. draw_prot_O43505
   47.1187 prot_pool -> prot_O43505  (extracellular)
   Genes: B4GAT1

106. draw_prot_O43529
   42.2064 prot_pool -> prot_O43529  (extracellular)
   Genes: CHST10

107. draw_prot_O43674
   21.7501 prot_pool -> prot_O43674  (extracellular)
   Genes: NDUFB5

108. draw_prot_O43676
   11.4018 prot_pool -> prot_O43676  (extracellular)
   Genes: NDUFB3

109. draw_prot_O43677
   8.73419 prot_pool -> prot_O43677  (extracellular)
   Genes: NDUFC1

110. draw_prot_O43678
   10.9215 prot_pool -> prot_O43678  (extracellular)
   Genes: NDUFA2

111. draw_prot_O43683
   122.374 prot_pool -> prot_O43683  (extracellular)
   Genes: BUB1

112. draw_prot_O43704
   34.8988 prot_pool -> prot_O43704  (extracellular)
   Genes: SULT1B1

113. draw_prot_O43708
   24.2121 prot_pool -> prot_O43708  (extracellular)
   Genes: GSTZ1

114. draw_prot_O43741
   30.302 prot_pool -> prot_O43741  (extracellular)
   Genes: PRKAB2

115. draw_prot_O43747
   91.3508 prot_pool -> prot_O43747  (extracellular)
   Genes: AP1G1

116. draw_prot_O43776
   62.9423 prot_pool -> prot_O43776  (extracellular)
   Genes: NARS1

117. draw_prot_O43781
   65.7132 prot_pool -> prot_O43781  (extracellular)
   Genes: DYRK3

118. draw_prot_O43820
   46.5008 prot_pool -> prot_O43820  (extracellular)
   Genes: HYAL3

119. draw_prot_O43822
   28.3401 prot_pool -> prot_O43822  (extracellular)
   Genes: CFAP410

120. draw_prot_O43837
   42.1833 prot_pool -> prot_O43837  (extracellular)
   Genes: IDH3B

121. draw_prot_O43865
   58.9508 prot_pool -> prot_O43865  (extracellular)
   Genes: AHCYL1

122. draw_prot_O43909
   104.748 prot_pool -> prot_O43909  (extracellular)
   Genes: EXTL3

123. draw_prot_O43920
   12.5174 prot_pool -> prot_O43920  (extracellular)
   Genes: NDUFS5

124. draw_prot_O43924
   17.4198 prot_pool -> prot_O43924  (extracellular)
   Genes: PDE6D

125. draw_prot_O60243
   48.2257 prot_pool -> prot_O60243  (extracellular)
   Genes: HS6ST1

126. draw_prot_O60266
   128.959 prot_pool -> prot_O60266  (extracellular)
   Genes: ADCY3

127. draw_prot_O60307
   143.137 prot_pool -> prot_O60307  (extracellular)
   Genes: MAST3

128. draw_prot_O60331
   73.2594 prot_pool -> prot_O60331  (extracellular)
   Genes: PIP5K1C

129. draw_prot_O60346
   184.671 prot_pool -> prot_O60346  (extracellular)
   Genes: PHLPP1

130. draw_prot_O60427
   51.9637 prot_pool -> prot_O60427  (extracellular)
   Genes: FADS1

131. draw_prot_O60476
   73.0028 prot_pool -> prot_O60476  (extracellular)
   Genes: MAN1A2

132. draw_prot_O60488
   79.1872 prot_pool -> prot_O60488  (extracellular)
   Genes: ACSL4

133. draw_prot_O60494
   398.732 prot_pool -> prot_O60494  (extracellular)
   Genes: CUBN

134. draw_prot_O60512
   43.9278 prot_pool -> prot_O60512  (extracellular)
   Genes: B4GALT3

135. draw_prot_O60513
   40.0406 prot_pool -> prot_O60513  (extracellular)
   Genes: B4GALT4

136. draw_prot_O60547
   41.9492 prot_pool -> prot_O60547  (extracellular)
   Genes: GMDS

137. draw_prot_O60566
   119.544 prot_pool -> prot_O60566  (extracellular)
   Genes: BUB1B

138. draw_prot_O60658
   93.3032 prot_pool -> prot_O60658  (extracellular)
   Genes: PDE8A

139. draw_prot_O60671
   31.8269 prot_pool -> prot_O60671  (extracellular)
   Genes: RAD1

140. draw_prot_O60673
   352.773 prot_pool -> prot_O60673  (extracellular)
   Genes: REV3L

141. draw_prot_O60674
   130.672 prot_pool -> prot_O60674  (extracellular)
   Genes: JAK2

142. draw_prot_O60701
   55.0235 prot_pool -> prot_O60701  (extracellular)
   Genes: UGDH

143. draw_prot_O60729
   56.801 prot_pool -> prot_O60729  (extracellular)
   Genes: CDC14B

144. draw_prot_O60733
   89.9023 prot_pool -> prot_O60733  (extracellular)
   Genes: PLA2G6

145. draw_prot_O60762
   29.634 prot_pool -> prot_O60762  (extracellular)
   Genes: DPM1

146. draw_prot_O60906
   47.6452 prot_pool -> prot_O60906  (extracellular)
   Genes: SMPD2

147. draw_prot_O60909
   41.972 prot_pool -> prot_O60909  (extracellular)
   Genes: B4GALT2

148. draw_prot_O60911
   37.3289 prot_pool -> prot_O60911  (extracellular)
   Genes: CTSV

149. draw_prot_O75061
   99.9958 prot_pool -> prot_O75061  (extracellular)
   Genes: DNAJC6

150. draw_prot_O75063
   46.4321 prot_pool -> prot_O75063  (extracellular)
   Genes: FAM20B

151. draw_prot_O75106
   83.6727 prot_pool -> prot_O75106  (extracellular)
   Genes: AOC2

152. draw_prot_O75116
   160.898 prot_pool -> prot_O75116  (extracellular)
   Genes: ROCK2

153. draw_prot_O75191
   58.3817 prot_pool -> prot_O75191  (extracellular)
   Genes: XYLB

154. draw_prot_O75192
   28.353 prot_pool -> prot_O75192  (extracellular)
   Genes: PEX11A

155. draw_prot_O75223
   21.0074 prot_pool -> prot_O75223  (extracellular)
   Genes: GGCT

156. draw_prot_O75251
   23.5635 prot_pool -> prot_O75251  (extracellular)
   Genes: NDUFS7

157. draw_prot_O75306
   52.5453 prot_pool -> prot_O75306  (extracellular)
   Genes: NDUFS2

158. draw_prot_O75319
   38.9385 prot_pool -> prot_O75319  (extracellular)
   Genes: DUSP11

159. draw_prot_O75348
   13.7574 prot_pool -> prot_O75348  (extracellular)
   Genes: ATP6V1G1

160. draw_prot_O75354
   53.2456 prot_pool -> prot_O75354  (extracellular)
   Genes: ENTPD6

161. draw_prot_O75356
   47.5167 prot_pool -> prot_O75356  (extracellular)
   Genes: ENTPD5

162. draw_prot_O75380
   13.7114 prot_pool -> prot_O75380  (extracellular)
   Genes: NDUFS6

163. draw_prot_O75385
   112.631 prot_pool -> prot_O75385  (extracellular)
   Genes: ULK1

164. draw_prot_O75390
   51.712 prot_pool -> prot_O75390  (extracellular)
   Genes: CS

165. draw_prot_O75414
   21.1421 prot_pool -> prot_O75414  (extracellular)
   Genes: NME6

166. draw_prot_O75417
   289.617 prot_pool -> prot_O75417  (extracellular)
   Genes: POLQ

167. draw_prot_O75438
   6.96113 prot_pool -> prot_O75438  (extracellular)
   Genes: NDUFB1

168. draw_prot_O75452
   35.6731 prot_pool -> prot_O75452  (extracellular)
   Genes: RDH16

169. draw_prot_O75460
   109.734 prot_pool -> prot_O75460  (extracellular)
   Genes: ERN1

170. draw_prot_O75489
   30.2412 prot_pool -> prot_O75489  (extracellular)
   Genes: NDUFS3

171. draw_prot_O75521
   43.5847 prot_pool -> prot_O75521  (extracellular)
   Genes: ECI2

172. draw_prot_O75575
   16.8708 prot_pool -> prot_O75575  (extracellular)
   Genes: CRCP

173. draw_prot_O75582
   89.8644 prot_pool -> prot_O75582  (extracellular)
   Genes: RPS6KA5

174. draw_prot_O75600
   45.2849 prot_pool -> prot_O75600  (extracellular)
   Genes: GCAT

175. draw_prot_O75608
   24.6695 prot_pool -> prot_O75608  (extracellular)
   Genes: LYPLA1

176. draw_prot_O75676
   85.6051 prot_pool -> prot_O75676  (extracellular)
   Genes: RPS6KA4

177. draw_prot_O75688
   52.6421 prot_pool -> prot_O75688  (extracellular)
   Genes: PPM1B

178. draw_prot_O75694
   155.198 prot_pool -> prot_O75694  (extracellular)
   Genes: NUP155

179. draw_prot_O75716
   34.6557 prot_pool -> prot_O75716  (extracellular)
   Genes: STK16

180. draw_prot_O75828
   30.85 prot_pool -> prot_O75828  (extracellular)
   Genes: CBR3

181. draw_prot_O75845
   35.3004 prot_pool -> prot_O75845  (extracellular)
   Genes: SC5D

182. draw_prot_O75874
   46.6587 prot_pool -> prot_O75874  (extracellular)
   Genes: IDH1

183. draw_prot_O75907
   55.278 prot_pool -> prot_O75907  (extracellular)
   Genes: DGAT1

184. draw_prot_O75936
   44.7144 prot_pool -> prot_O75936  (extracellular)
   Genes: BBOX1

185. draw_prot_O75947
   18.491 prot_pool -> prot_O75947  (extracellular)
   Genes: ATP5PD

186. draw_prot_O75962
   346.897 prot_pool -> prot_O75962  (extracellular)
   Genes: TRIO

187. draw_prot_O75964
   11.4283 prot_pool -> prot_O75964  (extracellular)
   Genes: ATP5MG

188. draw_prot_O76062
   46.4056 prot_pool -> prot_O76062  (extracellular)
   Genes: TM7SF2

189. draw_prot_O76074
   99.984 prot_pool -> prot_O76074  (extracellular)
   Genes: PDE5A

190. draw_prot_O76083
   68.4921 prot_pool -> prot_O76083  (extracellular)
   Genes: PDE9A

191. draw_prot_O94766
   37.1216 prot_pool -> prot_O94766  (extracellular)
   Genes: B3GAT3

192. draw_prot_O94768
   42.3437 prot_pool -> prot_O94768  (extracellular)
   Genes: STK17B

193. draw_prot_O94777
   9.31222 prot_pool -> prot_O94777  (extracellular)
   Genes: DPM2

194. draw_prot_O94804
   112.134 prot_pool -> prot_O94804  (extracellular)
   Genes: STK10

195. draw_prot_O94806
   100.47 prot_pool -> prot_O94806  (extracellular)
   Genes: PRKD3

196. draw_prot_O94923
   70.1001 prot_pool -> prot_O94923  (extracellular)
   Genes: GLCE

197. draw_prot_O94925
   73.4605 prot_pool -> prot_O94925  (extracellular)
   Genes: GLS

198. draw_prot_O95059
   13.6929 prot_pool -> prot_O95059  (extracellular)
   Genes: RPP14

199. draw_prot_O95139
   15.489 prot_pool -> prot_O95139  (extracellular)
   Genes: NDUFB6

200. draw_prot_O95167
   9.27878 prot_pool -> prot_O95167  (extracellular)
   Genes: NDUFA3

201. draw_prot_O95168
   15.2085 prot_pool -> prot_O95168  (extracellular)
   Genes: NDUFB4

202. draw_prot_O95169
   21.7656 prot_pool -> prot_O95169  (extracellular)
   Genes: NDUFB8

203. draw_prot_O95178
   12.0583 prot_pool -> prot_O95178  (extracellular)
   Genes: NDUFB2

204. draw_prot_O95263
   98.9782 prot_pool -> prot_O95263  (extracellular)
   Genes: PDE8B

205. draw_prot_O95278
   37.1572 prot_pool -> prot_O95278  (extracellular)
   Genes: EPM2A

206. draw_prot_O95292
   27.2281 prot_pool -> prot_O95292  (extracellular)
   Genes: VAPB

207. draw_prot_O95298
   14.1874 prot_pool -> prot_O95298  (extracellular)
   Genes: NDUFC2

208. draw_prot_O95299
   40.7502 prot_pool -> prot_O95299  (extracellular)
   Genes: NDUFA10

209. draw_prot_O95336
   27.5467 prot_pool -> prot_O95336  (extracellular)
   Genes: PGLS

210. draw_prot_O95372
   24.7368 prot_pool -> prot_O95372  (extracellular)
   Genes: LYPLA2

211. draw_prot_O95382
   142.595 prot_pool -> prot_O95382  (extracellular)
   Genes: MAP3K6

212. draw_prot_O95394
   59.8513 prot_pool -> prot_O95394  (extracellular)
   Genes: PGM3

213. draw_prot_O95395
   50.8631 prot_pool -> prot_O95395  (extracellular)
   Genes: GCNT3

214. draw_prot_O95427
   105.809 prot_pool -> prot_O95427  (extracellular)
   Genes: PIGN

215. draw_prot_O95470
   63.5232 prot_pool -> prot_O95470  (extracellular)
   Genes: SGPL1

216. draw_prot_O95477
   254.3 prot_pool -> prot_O95477  (extracellular)
   Genes: ABCA1

217. draw_prot_O95479
   88.8921 prot_pool -> prot_O95479  (extracellular)
   Genes: H6PD

218. draw_prot_O95498
   58.5024 prot_pool -> prot_O95498  (extracellular)
   Genes: VNN2

219. draw_prot_O95544
   49.2278 prot_pool -> prot_O95544  (extracellular)
   Genes: NADK

220. draw_prot_O95573
   80.4192 prot_pool -> prot_O95573  (extracellular)
   Genes: ACSL3

221. draw_prot_O95602
   194.809 prot_pool -> prot_O95602  (extracellular)
   Genes: POLR1A

222. draw_prot_O95670
   13.6043 prot_pool -> prot_O95670  (extracellular)
   Genes: ATP6V1G2

223. draw_prot_O95674
   51.4174 prot_pool -> prot_O95674  (extracellular)
   Genes: CDS2

224. draw_prot_O95747
   58.0217 prot_pool -> prot_O95747  (extracellular)
   Genes: OXSR1

225. draw_prot_O95749
   34.8704 prot_pool -> prot_O95749  (extracellular)
   Genes: GGPS1

226. draw_prot_O95819
   142.1 prot_pool -> prot_O95819  (extracellular)
   Genes: MAP4K4

227. draw_prot_O95835
   126.869 prot_pool -> prot_O95835  (extracellular)
   Genes: LATS1

228. draw_prot_O95848
   24.1181 prot_pool -> prot_O95848  (extracellular)
   Genes: NUDT14

229. draw_prot_O95861
   33.392 prot_pool -> prot_O95861  (extracellular)
   Genes: BPNT1

230. draw_prot_O95864
   52.2587 prot_pool -> prot_O95864  (extracellular)
   Genes: FADS2

231. draw_prot_O95989
   19.4707 prot_pool -> prot_O95989  (extracellular)
   Genes: NUDT3

232. draw_prot_O95992
   31.7447 prot_pool -> prot_O95992  (extracellular)
   Genes: CH25H

233. draw_prot_O95998
   21.0991 prot_pool -> prot_O95998  (extracellular)
   Genes: IL18BP

234. draw_prot_O96000
   20.7765 prot_pool -> prot_O96000  (extracellular)
   Genes: NDUFB10

235. draw_prot_O96009
   45.3862 prot_pool -> prot_O96009  (extracellular)
   Genes: NAPSA

236. draw_prot_O96013
   64.0718 prot_pool -> prot_O96013  (extracellular)
   Genes: PAK4

237. draw_prot_O96017
   60.9142 prot_pool -> prot_O96017  (extracellular)
   Genes: CHEK2

238. draw_prot_O96024
   41.5366 prot_pool -> prot_O96024  (extracellular)
   Genes: B3GALT4

239. draw_prot_O96028
   152.257 prot_pool -> prot_O96028  (extracellular)
   Genes: NSD2

240. draw_prot_P00156
   42.7173 prot_pool -> prot_P00156  (extracellular)
   Genes: MT-CYB

241. draw_prot_P00338
   36.6884 prot_pool -> prot_P00338  (extracellular)
   Genes: LDHA

242. draw_prot_P00352
   54.8612 prot_pool -> prot_P00352  (extracellular)
   Genes: ALDH1A1

243. draw_prot_P00367
   61.3973 prot_pool -> prot_P00367  (extracellular)
   Genes: GLUD1

244. draw_prot_P00374
   21.4525 prot_pool -> prot_P00374  (extracellular)
   Genes: DHFR

245. draw_prot_P00387
   34.2347 prot_pool -> prot_P00387  (extracellular)
   Genes: CYB5R3

246. draw_prot_P00390
   56.2565 prot_pool -> prot_P00390  (extracellular)
   Genes: GSR

247. draw_prot_P00395
   57.0409 prot_pool -> prot_P00395  (extracellular)
   Genes: MT-CO1

248. draw_prot_P00403
   25.5648 prot_pool -> prot_P00403  (extracellular)
   Genes: MT-CO2

249. draw_prot_P00414
   29.9504 prot_pool -> prot_P00414  (extracellular)
   Genes: MT-CO3

250. draw_prot_P00441
   15.9355 prot_pool -> prot_P00441  (extracellular)
   Genes: SOD1

251. draw_prot_P00491
   32.1176 prot_pool -> prot_P00491  (extracellular)
   Genes: PNP

252. draw_prot_P00492
   24.5791 prot_pool -> prot_P00492  (extracellular)
   Genes: HPRT1

253. draw_prot_P00505
   47.5172 prot_pool -> prot_P00505  (extracellular)
   Genes: GOT2

254. draw_prot_P00519
   122.872 prot_pool -> prot_P00519  (extracellular)
   Genes: ABL1

255. draw_prot_P00558
   44.6142 prot_pool -> prot_P00558  (extracellular)
   Genes: PGK1

256. draw_prot_P00568
   21.6346 prot_pool -> prot_P00568  (extracellular)
   Genes: AK1

257. draw_prot_P00846
   24.8171 prot_pool -> prot_P00846  (extracellular)
   Genes: MT-ATP6

258. draw_prot_P00918
   29.2457 prot_pool -> prot_P00918  (extracellular)
   Genes: CA2

259. draw_prot_P02774
   52.9631 prot_pool -> prot_P02774  (extracellular)
   Genes: GC

260. draw_prot_P02794
   21.2254 prot_pool -> prot_P02794  (extracellular)
   Genes: FTH1

261. draw_prot_P03886
   35.6603 prot_pool -> prot_P03886  (extracellular)
   Genes: MT-ND1

262. draw_prot_P03891
   38.9607 prot_pool -> prot_P03891  (extracellular)
   Genes: MT-ND2

263. draw_prot_P03897
   13.186 prot_pool -> prot_P03897  (extracellular)
   Genes: MT-ND3

264. draw_prot_P03901
   10.7411 prot_pool -> prot_P03901  (extracellular)
   Genes: MT-ND4L

265. draw_prot_P03905
   51.5806 prot_pool -> prot_P03905  (extracellular)
   Genes: MT-ND4

266. draw_prot_P03915
   67.026 prot_pool -> prot_P03915  (extracellular)
   Genes: MT-ND5

267. draw_prot_P03923
   18.6219 prot_pool -> prot_P03923  (extracellular)
   Genes: MT-ND6

268. draw_prot_P03928
   7.9916 prot_pool -> prot_P03928  (extracellular)
   Genes: MT-ATP8

269. draw_prot_P04035
   97.4753 prot_pool -> prot_P04035  (extracellular)
   Genes: HMGCR

270. draw_prot_P04040
   59.7555 prot_pool -> prot_P04040  (extracellular)
   Genes: CAT

271. draw_prot_P04049
   73.051 prot_pool -> prot_P04049  (extracellular)
   Genes: RAF1

272. draw_prot_P04062
   59.7158 prot_pool -> prot_P04062  (extracellular)
   Genes: GBA1

273. draw_prot_P04066
   53.6883 prot_pool -> prot_P04066  (extracellular)
   Genes: FUCA1

274. draw_prot_P04075
   39.4196 prot_pool -> prot_P04075  (extracellular)
   Genes: ALDOA

275. draw_prot_P04179
   24.7218 prot_pool -> prot_P04179  (extracellular)
   Genes: SOD2

276. draw_prot_P04180
   49.5775 prot_pool -> prot_P04180  (extracellular)
   Genes: LCAT

277. draw_prot_P04181
   48.5343 prot_pool -> prot_P04181  (extracellular)
   Genes: OAT

278. draw_prot_P04183
   25.4685 prot_pool -> prot_P04183  (extracellular)
   Genes: TK1

279. draw_prot_P04406
   36.0528 prot_pool -> prot_P04406  (extracellular)
   Genes: GAPDH

280. draw_prot_P04424
   51.6576 prot_pool -> prot_P04424  (extracellular)
   Genes: ASL

281. draw_prot_P04629
   87.4965 prot_pool -> prot_P04629  (extracellular)
   Genes: NTRK1

282. draw_prot_P04818
   35.7157 prot_pool -> prot_P04818  (extracellular)
   Genes: TYMS

283. draw_prot_P04843
   68.5686 prot_pool -> prot_P04843  (extracellular)
   Genes: RPN1

284. draw_prot_P04844
   69.2832 prot_pool -> prot_P04844  (extracellular)
   Genes: RPN2

285. draw_prot_P05165
   80.0583 prot_pool -> prot_P05165  (extracellular)
   Genes: PCCA

286. draw_prot_P05166
   58.2152 prot_pool -> prot_P05166  (extracellular)
   Genes: PCCB

287. draw_prot_P05177
   58.2938 prot_pool -> prot_P05177  (extracellular)
   Genes: CYP1A2

288. draw_prot_P05181
   56.8484 prot_pool -> prot_P05181  (extracellular)
   Genes: CYP2E1

289. draw_prot_P05423
   44.3955 prot_pool -> prot_P05423  (extracellular)
   Genes: POLR3D

290. draw_prot_P05496
   14.2766 prot_pool -> prot_P05496  (extracellular)
   Genes: ATP5MC1

291. draw_prot_P06132
   40.7866 prot_pool -> prot_P06132  (extracellular)
   Genes: UROD

292. draw_prot_P06241
   60.7612 prot_pool -> prot_P06241  (extracellular)
   Genes: FYN

293. draw_prot_P06276
   68.4171 prot_pool -> prot_P06276  (extracellular)
   Genes: BCHE

294. draw_prot_P06280
   48.7665 prot_pool -> prot_P06280  (extracellular)
   Genes: GLA

295. draw_prot_P06493
   34.0951 prot_pool -> prot_P06493  (extracellular)
   Genes: CDK1

296. draw_prot_P06576
   56.5594 prot_pool -> prot_P06576  (extracellular)
   Genes: ATP5F1B

297. draw_prot_P06733
   47.1684 prot_pool -> prot_P06733  (extracellular)
   Genes: ENO1

298. draw_prot_P06737
   97.1475 prot_pool -> prot_P06737  (extracellular)
   Genes: PYGL

299. draw_prot_P06744
   63.1464 prot_pool -> prot_P06744  (extracellular)
   Genes: GPI

300. draw_prot_P06746
   38.1772 prot_pool -> prot_P06746  (extracellular)
   Genes: POLB

301. draw_prot_P06865
   60.7021 prot_pool -> prot_P06865  (extracellular)
   Genes: HEXA

302. draw_prot_P07099
   52.9482 prot_pool -> prot_P07099  (extracellular)
   Genes: EPHX1

303. draw_prot_P07195
   36.6381 prot_pool -> prot_P07195  (extracellular)
   Genes: LDHB

304. draw_prot_P07202
   102.962 prot_pool -> prot_P07202  (extracellular)
   Genes: TPO

305. draw_prot_P07203
   22.088 prot_pool -> prot_P07203  (extracellular)
   Genes: GPX1

306. draw_prot_P07311
   11.2607 prot_pool -> prot_P07311  (extracellular)
   Genes: ACYP1

307. draw_prot_P07332
   93.4959 prot_pool -> prot_P07332  (extracellular)
   Genes: FES

308. draw_prot_P07333
   107.983 prot_pool -> prot_P07333  (extracellular)
   Genes: CSF1R

309. draw_prot_P07339
   44.5518 prot_pool -> prot_P07339  (extracellular)
   Genes: CTSD

310. draw_prot_P07602
   58.1121 prot_pool -> prot_P07602  (extracellular)
   Genes: PSAP

311. draw_prot_P07686
   63.1107 prot_pool -> prot_P07686  (extracellular)
   Genes: HEXB

312. draw_prot_P07711
   37.5637 prot_pool -> prot_P07711  (extracellular)
   Genes: CTSL

313. draw_prot_P07738
   30.0049 prot_pool -> prot_P07738  (extracellular)
   Genes: BPGM

314. draw_prot_P07741
   19.6076 prot_pool -> prot_P07741  (extracellular)
   Genes: APRT

315. draw_prot_P07814
   170.589 prot_pool -> prot_P07814  (extracellular)
   Genes: EPRS1

316. draw_prot_P07858
   37.8212 prot_pool -> prot_P07858  (extracellular)
   Genes: CTSB

317. draw_prot_P07902
   43.3629 prot_pool -> prot_P07902  (extracellular)
   Genes: GALT

318. draw_prot_P07919
   10.7386 prot_pool -> prot_P07919  (extracellular)
   Genes: UQCRH

319. draw_prot_P07947
   60.8005 prot_pool -> prot_P07947  (extracellular)
   Genes: YES1

320. draw_prot_P07948
   58.5735 prot_pool -> prot_P07948  (extracellular)
   Genes: LYN

321. draw_prot_P07954
   54.6365 prot_pool -> prot_P07954  (extracellular)
   Genes: FH

322. draw_prot_P08069
   154.792 prot_pool -> prot_P08069  (extracellular)
   Genes: IGF1R

323. draw_prot_P08183
   141.477 prot_pool -> prot_P08183  (extracellular)
   Genes: ABCB1

324. draw_prot_P08195
   67.9935 prot_pool -> prot_P08195  (extracellular)
   Genes: SLC3A2

325. draw_prot_P08236
   74.7311 prot_pool -> prot_P08236  (extracellular)
   Genes: GUSB

326. draw_prot_P08237
   85.1817 prot_pool -> prot_P08237  (extracellular)
   Genes: PFKM

327. draw_prot_P08243
   64.3692 prot_pool -> prot_P08243  (extracellular)
   Genes: ASNS

328. draw_prot_P08397
   39.3298 prot_pool -> prot_P08397  (extracellular)
   Genes: HMBS

329. draw_prot_P08559
   43.2953 prot_pool -> prot_P08559  (extracellular)
   Genes: PDHA1

330. draw_prot_P08574
   35.4219 prot_pool -> prot_P08574  (extracellular)
   Genes: CYC1

331. draw_prot_P08575
   147.252 prot_pool -> prot_P08575  (extracellular)
   Genes: PTPRC

332. draw_prot_P08581
   155.54 prot_pool -> prot_P08581  (extracellular)
   Genes: MET

333. draw_prot_P08631
   59.5993 prot_pool -> prot_P08631  (extracellular)
   Genes: HCK

334. draw_prot_P08842
   65.4917 prot_pool -> prot_P08842  (extracellular)
   Genes: STS

335. draw_prot_P09104
   47.2681 prot_pool -> prot_P09104  (extracellular)
   Genes: ENO2

336. draw_prot_P09110
   44.2917 prot_pool -> prot_P09110  (extracellular)
   Genes: ACAA1

337. draw_prot_P09211
   23.3556 prot_pool -> prot_P09211  (extracellular)
   Genes: GSTP1

338. draw_prot_P09417
   25.7893 prot_pool -> prot_P09417  (extracellular)
   Genes: QDPR

339. draw_prot_P09488
   25.7115 prot_pool -> prot_P09488  (extracellular)
   Genes: GSTM1

340. draw_prot_P09543
   47.5781 prot_pool -> prot_P09543  (extracellular)
   Genes: CNP

341. draw_prot_P09601
   32.8183 prot_pool -> prot_P09601  (extracellular)
   Genes: HMOX1

342. draw_prot_P09622
   54.1766 prot_pool -> prot_P09622  (extracellular)
   Genes: DLD

343. draw_prot_P09668
   37.3932 prot_pool -> prot_P09668  (extracellular)
   Genes: CTSH

344. draw_prot_P09669
   8.78138 prot_pool -> prot_P09669  (extracellular)
   Genes: COX6C

345. draw_prot_P09884
   165.911 prot_pool -> prot_P09884  (extracellular)
   Genes: POLA1

346. draw_prot_P09917
   77.9824 prot_pool -> prot_P09917  (extracellular)
   Genes: ALOX5

347. draw_prot_P09960
   69.2845 prot_pool -> prot_P09960  (extracellular)
   Genes: LTA4H

348. draw_prot_P09972
   39.4555 prot_pool -> prot_P09972  (extracellular)
   Genes: ALDOC

349. draw_prot_P0C869
   87.9771 prot_pool -> prot_P0C869  (extracellular)
   Genes: PLA2G4B

350. draw_prot_P0DMM9
   34.1959 prot_pool -> prot_P0DMM9  (extracellular)
   Genes: SULT1A3

351. draw_prot_P0DP23
   16.8374 prot_pool -> prot_P0DP23  (extracellular)
   Genes: CALM1

352. draw_prot_P0DP24
   16.8374 prot_pool -> prot_P0DP24  (extracellular)
   Genes: CALM2

353. draw_prot_P0DP25
   16.8374 prot_pool -> prot_P0DP25  (extracellular)
   Genes: CALM3

354. draw_prot_P10176
   7.57906 prot_pool -> prot_P10176  (extracellular)
   Genes: COX8A

355. draw_prot_P10253
   105.323 prot_pool -> prot_P10253  (extracellular)
   Genes: GAA

356. draw_prot_P10398
   67.5849 prot_pool -> prot_P10398  (extracellular)
   Genes: ARAF

357. draw_prot_P10515
   68.9962 prot_pool -> prot_P10515  (extracellular)
   Genes: DLAT

358. draw_prot_P10599
   11.7373 prot_pool -> prot_P10599  (extracellular)
   Genes: TXN

359. draw_prot_P10606
   13.6956 prot_pool -> prot_P10606  (extracellular)
   Genes: COX5B

360. draw_prot_P10619
   54.4655 prot_pool -> prot_P10619  (extracellular)
   Genes: CTSA

361. draw_prot_P10620
   17.5985 prot_pool -> prot_P10620  (extracellular)
   Genes: MGST1

362. draw_prot_P10635
   55.769 prot_pool -> prot_P10635  (extracellular)
   Genes: CYP2D6

363. draw_prot_P10644
   42.9813 prot_pool -> prot_P10644  (extracellular)
   Genes: PRKAR1A

364. draw_prot_P10746
   28.6274 prot_pool -> prot_P10746  (extracellular)
   Genes: UROS

365. draw_prot_P10768
   31.4624 prot_pool -> prot_P10768  (extracellular)
   Genes: ESD

366. draw_prot_P11117
   48.3439 prot_pool -> prot_P11117  (extracellular)
   Genes: ACP2

367. draw_prot_P11172
   52.2211 prot_pool -> prot_P11172  (extracellular)
   Genes: UMPS

368. draw_prot_P11177
   39.2331 prot_pool -> prot_P11177  (extracellular)
   Genes: PDHB

369. draw_prot_P11182
   53.4865 prot_pool -> prot_P11182  (extracellular)
   Genes: DBT

370. draw_prot_P11216
   96.6949 prot_pool -> prot_P11216  (extracellular)
   Genes: PYGB

371. draw_prot_P11217
   97.0911 prot_pool -> prot_P11217  (extracellular)
   Genes: PYGM

372. draw_prot_P11309
   45.4122 prot_pool -> prot_P11309  (extracellular)
   Genes: PIM1

373. draw_prot_P11310
   46.5878 prot_pool -> prot_P11310  (extracellular)
   Genes: ACADM